PWY-8148 in an organism or community that the file does not name
Subsystem of ecoli_k12-draft (kshitijtandon/fisabio-gapseq-workshop), a genome-scale metabolic model of an organism or community that the file does not name. It holds 6 reactions and 1 gene.

1. ATP:NAD+ 2'-phosphotransferase, EC 2.7.1.23
   ATP + NAD -> H+ + ADP + NADP  (cytosol)
   Genes: NP_417105.1

2. NAD kinase (GTP), EC 2.7.1.23
   NAD + GTP -> H+ + NADP + GDP  (cytosol)
   Genes: NP_417105.1

3. NAD kinase (dATP), EC 2.7.1.23
   NAD + dATP -> H+ + NADP + dADP  (cytosol)
   Genes: NP_417105.1

4. NAD kinase (dGTP), EC 2.7.1.23
   NAD + dGTP -> H+ + NADP + dGDP  (cytosol)
   Genes: NP_417105.1

5. NAD kinase (dCTP), EC 2.7.1.23
   NAD + dCTP -> H+ + NADP + dCDP  (cytosol)
   Genes: NP_417105.1

6. NAD kinase (dTTP), EC 2.7.1.23
   NAD + TTP -> H+ + NADP + dTDP  (cytosol)
   Genes: NP_417105.1